Serine Biosynthesis in Bifidobacterium longum NCC2705
Subsystem of Bifidobacterium_longum_NCC2705_SEED_model (yw595/SEED), a genome-scale metabolic model of Bifidobacterium longum NCC2705. It holds 3 reactions and 3 genes.

reaction | equation | compartment | EC | gene rule | PMID
3-Phospho-D-glycerate:NAD+ 2-oxidoreductase | NAD + 3-Phosphoglycerate ⇌ NADH + H+ + 3-Phosphonooxypyruvate | cytosol | 1.1.1.95 | peg.1244 | -
3-Phosphoserine:2-oxoglutarate aminotransferase | 2-Oxoglutarate + phosphoserine ⇌ L-Glutamate + 3-Phosphonooxypyruvate | cytosol | 2.6.1.52 | peg.1577 | -
L-O-Phosphoserine phosphohydrolase | H2O + phosphoserine → Phosphate + L-Serine + H+ | cytosol | 3.1.3.3 | peg.1706 | -